Penicillium nalgiovense (RamanLab/Metabolic-Modelling-of-the-ISS-Microbiome): Valine, leucine and isoleucine degradation
Organism: Penicillium nalgiovense
8 reactions and 16 genes.
The model file names no subsystems; reactions are grouped by the subsystem or pathway that their identifiers have in BiGG, VMH, KEGG or MetaCyc, so a group may be only a fragment of its pathway.

- FAD + 2-Methylbutyryl-CoA -> FADH2 + 2-methylcrotonoyl-CoA in the m0. (S)-2-methylbutanoyl-CoA:acceptor 2,3-oxidoreductase, encoded by PENNAL_c0063G04611.
- H2O + Methacrylyl-CoA -> (S)-3-Hydroxyisobutyryl-CoA in the m0. (S)-3-Hydroxyisobutyryl-CoA hydro-lyase (EC 4.2.1.17), encoded by PENNAL_c0039G05847 and PENNAL_c0039G07133.
- (S)-3-Hydroxyisobutyryl-CoA + H2O -> CoA + 3-Hydroxyisobutyrate in the m0. 3-hydroxy-2-methylpropanoyl-CoA hydrolase (EC 3.1.2.4), encoded by PENNAL_c0023G07645.
- L-Glutamate + 4MOP <-> 2-Oxoglutarate + L-Leucine in the cytosol. branched chain amino acid aminotransferase (EC 2.6.1.42, 2.6.1.6, 2.6.1.67), encoded by PENNAL_c0008G07292 and PENNAL_c0051G09379 and PENNAL_c0084G05926 and PENNAL_c0039G05908 and PENNAL_c0014G09022.
- L-Glutamate + 3MOP <-> 2-Oxoglutarate + L-Isoleucine in the m0. L-Isoleucine:2-oxoglutarate aminotransferase (EC 2.6.1.42), encoded by PENNAL_c0008G07292 and PENNAL_c0051G09379 and PENNAL_c0084G05926 and PENNAL_c0039G05908 and PENNAL_c0014G09022.
- L-Glutamate + 3-Methyl-2-oxobutanoate <-> 2-Oxoglutarate + L-Valine in the m0. L-Valine:2-oxoglutarate aminotransferase (EC 2.6.1.42, 2.6.1.6), encoded by PENNAL_c0008G07292 and PENNAL_c0051G09379 and PENNAL_c0084G05926 and PENNAL_c0039G05908 and PENNAL_c0014G09022.
- 2-methyl-3-hydroxy-butyryl-CoA + NAD <-> 2-Methylacetoacetyl-CoA + NADH in the m0. (2S,3S)-3-hydroxy-2-methylbutanoyl-CoA:NAD+ oxidoreductase (EC 1.1.1.178, 1.1.1.35), encoded by PENNAL_c0003G09408 and PENNAL_c0098G11371 and PENNAL_c0098G05737 and PENNAL_c0004G07644 and PENNAL_c0030G02697 and PENNAL_c0001G06810.
- CoA + 2-Methylacetoacetyl-CoA -> Acetyl-CoA + Propionyl-CoA in the m0. acetyl-CoA:propanoyl-CoA 2-C-acetyltransferase; 2-methylacetoacetyl-CoA thiolase (EC 2.3.1.9, 2.3.1.16), encoded by PENNAL_c0004G05709.

Genes: PENNAL_c0004G05709, PENNAL_c0063G04611, PENNAL_c0039G05847, PENNAL_c0039G07133, PENNAL_c0008G07292, PENNAL_c0051G09379, PENNAL_c0084G05926, PENNAL_c0039G05908, PENNAL_c0014G09022, PENNAL_c0003G09408, PENNAL_c0098G11371, PENNAL_c0098G05737, PENNAL_c0004G07644, PENNAL_c0030G02697, PENNAL_c0001G06810, PENNAL_c0023G07645